One subsystem of The Consensus Genome-Scale Metabolic Model of Yeast (SandraCastilloPriego/CarveFungi), a genome-scale metabolic model of Saccharomyces cerevisiae S288C: 40 reactions and 40 genes.

1. arginyl-tRNA synthetase, EC 6.1.1.19
   ATP + L-arginine + tRNA(Arg) => AMP + Arg-tRNA(Arg) + diphosphate  (mitochondrion)
   Genes: MSR1
   KEGG R03646; MetaNetX MNXR95950

2. Asparaginyl-tRNA synthetase, EC 6.1.1.22
   ATP + L-asparagine + tRNA(Asn) => AMP + Asn-tRNA(Asn) + diphosphate  (cytoplasm)
   Genes: DED81
   Evidence: PMID 9605503
   KEGG R03648; MetaNetX MNXR96064

3. asparaginyl-tRNA synthetase, miotchondrial, EC 6.1.1.22
   ATP + L-asparagine + tRNA(Asn) => AMP + Asn-tRNA(Asn) + diphosphate  (mitochondrion)
   Genes: SLM5
   Evidence: PMID 9605503
   KEGG R03648; MetaNetX MNXR96064

4. Aspartyl-tRNA synthetase, EC 6.1.1.12
   ATP + L-aspartate + tRNA(Asp) => AMP + Asp-tRNA(Asp) + diphosphate  (cytoplasm)
   Genes: DPS1
   Evidence: PMID 3902099
   KEGG R05577; MetaNetX MNXR96101

5. Aspartyl-tRNA synthetase, EC 6.1.1.12
   ATP + L-aspartate + tRNA(Asp) => AMP + Asp-tRNA(Asp) + diphosphate  (mitochondrion)
   Genes: MSD1
   Evidence: PMID 2668951
   KEGG R05577; MetaNetX MNXR96101

6. cysteinyl-tRNA synthetase, EC 6.1.1.16
   ATP + L-cysteine + tRNA(Cys) => AMP + Cys-tRNA(Cys) + diphosphate  (cytoplasm)
   Genes: CRS1
   Evidence: PMID 9523015
   KEGG R03650; MetaNetX MNXR97018

7. glutaminyl-tRNA synthetase, EC 6.1.1.18
   ATP + L-glutamine + tRNA(Gln) => AMP + diphosphate + Gln-tRNA(Gln)  (cytoplasm)
   Genes: GLN4
   Evidence: PMID 2991203
   KEGG R03652; MetaNetX MNXR100257

8. glutamyl-tRNA synthetase, EC 6.1.1.17
   ATP + L-glutamate + tRNA(Glu) => AMP + diphosphate + Glu-tRNA(Glu)  (cytoplasm)
   Genes: GUS1
   KEGG R05578; MetaNetX MNXR100295

9. histidyl-tRNA synthetase, EC 6.1.1.21
   ATP + L-histidine + tRNA(His) => AMP + diphosphate + His-tRNA(His)  (cytoplasm)
   Genes: HTS1
   Evidence: PMID 1459448
   KEGG R03655; MetaNetX MNXR100643

10. histidyl-tRNA synthetase, EC 6.1.1.21
   ATP + L-histidine + tRNA(His) => AMP + diphosphate + His-tRNA(His)  (mitochondrion)
   Genes: HTS1
   Evidence: PMID 1459448
   KEGG R03655; MetaNetX MNXR100643

11. isoleucyl-tRNA synthetase, EC 6.1.1.5
   ATP + L-isoleucine + tRNA(Ile) => AMP + diphosphate + Ile-tRNA(Ile)  (cytoplasm)
   Genes: ILS1
   Evidence: PMID 7619074
   KEGG R03656; MetaNetX MNXR100820

12. isoleucyl-tRNA synthetase, EC 6.1.1.5
   ATP + L-isoleucine + tRNA(Ile) => AMP + diphosphate + Ile-tRNA(Ile)  (mitochondrion)
   Genes: ISM1
   Evidence: PMID 7607232
   KEGG R03656; MetaNetX MNXR100820

13. leucyl-tRNA synthetase, EC 6.1.1.4
   ATP + L-leucine + tRNA(Leu) => AMP + diphosphate + Leu-tRNA(Leu)  (cytoplasm)
   Genes: CDC60
   Evidence: PMID 9742237
   KEGG R03657; MetaNetX MNXR101053

14. leucyl-tRNA synthetase, EC 6.1.1.4
   ATP + L-leucine + tRNA(Leu) => AMP + diphosphate + Leu-tRNA(Leu)  (mitochondrion)
   Genes: NAM2
   Evidence: PMID 1990003
   KEGG R03657; MetaNetX MNXR101053

15. lysyl-tRNA synthetase, EC 6.1.1.6
   ATP + L-lysine + tRNA(Lys) => AMP + diphosphate + Lys-tRNA(Lys)  (cytoplasm)
   Genes: KRS1
   Evidence: PMID 2903861
   KEGG R03658; MetaNetX MNXR101264

16. lysyl-tRNA synthetase, EC 6.1.1.6
   ATP + L-lysine + tRNA(Lys) => AMP + diphosphate + Lys-tRNA(Lys)  (mitochondrion)
   Genes: MSK1
   Evidence: PMID 2016746
   KEGG R03658; MetaNetX MNXR101264

17. methionyl-tRNA synthetase, EC 6.1.1.10
   ATP + L-methionine + tRNA(Met) => AMP + diphosphate + Met-tRNA(Met)  (cytoplasm)
   Genes: MES1
   Evidence: PMID 6304034
   KEGG R03659; MetaNetX MNXR101488

18. methionyl-tRNA synthetase, EC 6.1.1.10
   ATP + L-methionine + tRNA(Met) => AMP + diphosphate + Met-tRNA(Met)  (mitochondrion)
   Genes: MSM1
   Evidence: PMID 2645139
   KEGG R03659; MetaNetX MNXR101488

19. methionyl-tRNA formyltransferase, EC 2.1.2.9
   10-formyl-THF + Met-tRNA(Met) => fMet-tRNA(fMet) + H+ + THF  (mitochondrion)
   Genes: FMT1
   KEGG R03940; MetaNetX MNXR99604
   Note: alternative MetaNetX ID MNXR124973 (PR #220)

20. phenylalanyl-tRNA synthetase, EC 6.1.1.20
   ATP + L-phenylalanine + tRNA(Phe) => AMP + diphosphate + Phe-tRNA(Phe)  (cytoplasm)
   Genes: FRS2 and FRS1
   Evidence: PMID 3049607
   KEGG R03660; MetaNetX MNXR102634

21. phenylalanyl-tRNA synthetase, EC 6.1.1.20
   ATP + L-phenylalanine + tRNA(Phe) => AMP + diphosphate + Phe-tRNA(Phe)  (mitochondrion)
   Genes: MSF1
   Evidence: PMID 3029120
   KEGG R03660; MetaNetX MNXR102634

22. prolyl-tRNA synthetase, EC 6.1.1.15
   ATP + L-proline + tRNA(Pro) => AMP + diphosphate + Pro-tRNA(Pro)  (cytoplasm)
   Genes: YHR020W
   KEGG R03661; MetaNetX MNXR103208
   Note: model.S(601,719) curated (PR #222)

23. seryl-tRNA synthetase, EC 6.1.1.11
   ATP + L-serine + tRNA(Ser) => AMP + diphosphate + Ser-tRNA(Ser)  (cytoplasm)
   Genes: SES1 or DIA4
   Evidence: PMID 3031581
   KEGG R03662; MetaNetX MNXR104350

24. threonyl-tRNA synthetase, EC 6.1.1.3
   ATP + L-threonine + tRNA(Thr) => AMP + diphosphate + Thr-tRNA(Thr)  (cytoplasm)
   Genes: THS1
   Evidence: PMID 2995918
   KEGG R03663; MetaNetX MNXR104848

25. threonyl-tRNA synthetase, EC 6.1.1.3
   ATP + L-threonine + tRNA(Thr) => AMP + diphosphate + Thr-tRNA(Thr)  (mitochondrion)
   Genes: MST1
   Evidence: PMID 2999113
   KEGG R03663; MetaNetX MNXR104848

26. tryptophanyl-tRNA synthetase, EC 6.1.1.2
   ATP + L-tryptophan + tRNA(Trp) => AMP + diphosphate + Trp-tRNA(Trp)  (cytoplasm)
   Genes: WRS1
   Evidence: PMID 9046085
   KEGG R03664; MetaNetX MNXR104948

27. tryptophanyl-tRNA synthetase, EC 6.1.1.2
   ATP + L-tryptophan + tRNA(Trp) => AMP + diphosphate + Trp-tRNA(Trp)  (mitochondrion)
   Genes: MSW1
   Evidence: PMID 2999114
   KEGG R03664; MetaNetX MNXR104948

28. tyrosyl-tRNA synthetase, EC 6.1.1.1
   ATP + L-tyrosine + tRNA(Tyr) => AMP + diphosphate + Tyr-tRNA(Tyr)  (mitochondrion)
   Genes: MSY1
   Evidence: PMID 3315228
   KEGG R02918; MetaNetX MNXR105001

29. valyl-tRNA synthetase, EC 6.1.1.9
   ATP + L-valine + tRNA(Val) => AMP + diphosphate + Val-tRNA(Val)  (cytoplasm)
   Genes: VAS1
   Evidence: PMID 3294828
   KEGG R03665; MetaNetX MNXR105186

30. valyl-tRNA synthetase, EC 6.1.1.9
   ATP + L-valine + tRNA(Val) => AMP + diphosphate + Val-tRNA(Val)  (mitochondrion)
   Genes: VAS1
   Evidence: PMID 3294828
   KEGG R03665; MetaNetX MNXR105186

31. Glutamyl-tRNA(Gln) amidotransferase subunit B, mitochondrial (Glu-AdT subunit B) (EC 6.3.5.-) (Cytochrome c oxidase assembly factor PET112)
   ATP + H2O + L-glutamyl-tRNA(Gln) + L-glutamine => ADP + H+ + L-glutamate + phosphate + Gln-tRNA(Gln)  (mitochondrion)
   Genes: PET112
   Note: added after new annotation (PR #142) | model.S(606,3523) curated (PR #222)

32. glutamyl-tRNA synthetase, EC 6.1.1.17
   ATP + L-glutamate + tRNA(Glu) => AMP + diphosphate + Glu-tRNA(Glu)  (mitochondrion)
   Genes: MSE1
   Evidence: PMID 7607232
   KEGG R05578; MetaNetX MNXR100295

33. L-proline:tRNA(Pro) ligase (AMP-forming), EC 6.1.1.15
   ATP + L-proline + tRNA(Pro) => AMP + diphosphate + Pro-tRNA(Pro)  (mitochondrion)
   Genes: AIM10
   KEGG R03661; MetaNetX MNXR103208
   Note: added after new annotation (PR #142)

34. D-aminoacyl-tRNA deacylase (DTD) (EC 3.1.1.96) (D-tyrosyl-tRNA(Tyr) deacylase) (Gly-tRNA(Ala) deacylase) (EC 3.1.1.-)
   H2O + Glycyl-tRNA(Ala) <=> H+ + L-glycine + tRNA(Ala)  (cytoplasm)
   Genes: DTD1
   Note: added after new annotation (PR #142) | model.S(601,3584) curated (PR #222)

35. glycyl-tRNA synthetase, EC 6.1.1.14
   ATP + L-glycine + tRNA(Gly) => AMP + diphosphate + Gly-tRNA(Gly)  (cytoplasm)
   Genes: GRS1 or GRS2
   Evidence: PMID 10874035
   KEGG R03654; MetaNetX MNXR100365

36. alanyl-tRNA synthetase, EC 6.1.1.7
   ATP + L-alanine + tRNA(Ala) => Ala-tRNA(Ala) + AMP + diphosphate  (cytoplasm)
   Genes: ALA1
   Evidence: PMID 7761427
   KEGG R03038; MetaNetX MNXR107903

37. D-aminoacyl-tRNA deacylase (DTD) (EC 3.1.1.96) (D-tyrosyl-tRNA(Tyr) deacylase) (Gly-tRNA(Ala) deacylase) (EC 3.1.1.-)
   H2O + D-tyrosyl-tRNA(Tyr) <=> H+ + tRNA(Tyr) + D-tyrosine  (cytoplasm)
   Genes: DTD1
   Note: added after new annotation (PR #142)

38. tyrosyl-tRNA synthetase, EC 6.1.1.1
   ATP + L-tyrosine + tRNA(Tyr) => AMP + diphosphate + Tyr-tRNA(Tyr)  (cytoplasm)
   Genes: TYS1
   Evidence: PMID 8509419
   KEGG R02918; MetaNetX MNXR105001

39. arginyl-tRNA synthetase, EC 6.1.1.19
   ATP + L-arginine + tRNA(Arg) => AMP + Arg-tRNA(Arg) + diphosphate  (cytoplasm)
   Genes: YDR341C
   KEGG R03646; MetaNetX MNXR95950

40. L-arginyl-tRNA(Arg):protein arginyltransferase, EC 2.3.2.8
   Arg-tRNA(Arg) + generic protein <=> H+ + tRNA(Arg) + L-Arginyl-protein  (cytoplasm)
   Genes: ATE1
   KEGG R03862; MetaNetX MNXR108483
   Note: added after new annotation (PR #142)

Subsystem: tRNA metabolism